EMBL GEMs Vibrio alginolyticus RM 24 2: Glutamate metabolism
Organism: Vibrio alginolyticus RM 24 2
5 reactions and 9 genes.
The model file names no subsystems; reactions are grouped by the subsystem or pathway that their identifiers have in BiGG, VMH, KEGG or MetaCyc, so a group may be only a fragment of its pathway.

1. Glutaminase (GLUNpp), EC 6.3.5.5
   L-Glutamine + H2O => L-Glutamate + Ammonium  (periplasm)
   Genes: WP_053310164.1

2. Glutamine synthetase (GLNS), EC 6.3.1.2
   ATP + L-Glutamate + Ammonium => ADP + L-Glutamine + H+ + Phosphate  (cytosol)
   Genes: WP_053312251.1

3. Glutaminase (GLUN), EC 6.3.5.5
   L-Glutamine + H2O => L-Glutamate + Ammonium  (cytosol)
   Genes: WP_053308745.1 or WP_053312299.1

4. Glutamate dehydrogenase  NAD (GLUDxi), EC 1.4.1.4
   L-Glutamate + H2O + NAD+ => 2-Oxoglutarate + H+ + NADH + Ammonium  (cytosol)
   Genes: WP_053311561.1

5. Glutamate synthase (NADPH) (GLUSy), EC 1.4.1.13
   2-Oxoglutarate + L-Glutamine + H+ + NADPH => 2 L-Glutamate + NADP+  (cytosol)
   Genes: (WP_053310799.1 and WP_053310800.1) or (WP_053310801.1 and WP_053310802.1)

Genes: WP_053312251.1, WP_053311561.1, WP_053308745.1, WP_053312299.1, WP_053310164.1, WP_053310799.1, WP_053310800.1, WP_053310801.1, WP_053310802.1